L-methionine biosynthesis I in an organism or community that the file does not name
Subsystem of GCA_000165735.1 (dienerlab/2026_strain_course), a genome-scale metabolic model of an organism or community that the file does not name. It holds 19 reactions and 6 genes.

1. L-Cystine L-Cysteine-lyase (deaminating), EC 4.4.1.1, 4.4.1.28
   H2O + L-Cystine ⇌ Pyruvate + NH3 + Thiocysteine  (cytosol)
   Genes: GL538177_1_91 or GL538187_1_14 or GL538194_1_3 or GL538208_1_68 or GL538208_1_683

2. O-Acetylhomoserine succinate-lyase (adding cysteine), EC 2.5.1.48
   Selenocysteine + O-Acetylhomoserine ⇌ H+ + Acetate + Selenocystathionine  (cytosol)
   Genes: GL538187_1_14 or GL538208_1_68

3. O-Acetyl-L-homoserine succinate-lyase (adding cysteine), EC 2.5.1.48
   O-Acetyl-L-homoserine + L-Cysteine ⇌ H+ + Acetate + Cystathionine  (cytosol)
   Genes: GL538187_1_14 or GL538208_1_68

4. Cystathionine L-homocysteine-lyase (deaminating), EC 4.4.1.13
   H2O + Cystathionine → Pyruvate + NH3 + Homocysteine  (cytosol)
   Genes: GL538187_1_14 or GL538208_1_68 or GL538208_1_683

5. 5-Methyltetrahydrofolate:L-homocysteine S-methyltransferase, EC 2.1.1.13
   Homocysteine + 5-Methyltetrahydrofolate → L-Methionine + Tetrahydrofolate  (cytosol)
   Genes: GL538208_1_817

6. 5-Methyltetrahydropteroyltri-L-glutamate:L-homocysteine S-methyltransferase, EC 2.1.1.14
   Homocysteine + 5-Methyltetrahydropteroyltri-L-glutamate → L-Methionine + Tetrahydropteroyltri-L-glutamate  (cytosol)

7. 5-methyltetrahydropteroyltri-L-glutamate:L-selenohomocysteine Se-methyltransferase, EC 2.1.1.13
   5-Methyltetrahydropteroyltri-L-glutamate + Selenohomocysteine ⇌ Tetrahydropteroyltri-L-glutamate + Selenomethionine  (cytosol)
   Genes: GL538208_1_817

8. O4-succinyl-L-homoserine:hydrogen sulfide S-(3-amino-3-carboxypropyl)transferase, EC 2.5.1.48
   H2S + O-Succinyl-L-homoserine ⇌ Homocysteine + Succinate  (cytosol)
   Genes: GL538187_1_14 or GL538208_1_68

9. O-Succinyl-L-homoserine succinate-lyase (adding cysteine), EC 2.5.1.48
   H+ + Succinate + Cystathionine ⇌ L-Cysteine + O-Succinyl-L-homoserine  (cytosol)
   Genes: GL538187_1_14 or GL538208_1_68

10. L-Cysteine hydrogen-sulfide-lyase (deaminating; pyruvate-forming), EC 4.4.1.1, 4.4.1.28
   H2O + L-Cysteine → H+ + Pyruvate + NH3 + H2S  (cytosol)
   Genes: GL538177_1_91 or GL538187_1_14 or GL538194_1_3 or GL538208_1_68 or GL538208_1_683

11. O-Succinyl-L-homoserine succinate-lyase (adding cysteine), EC 2.5.1.48
   L-Cysteine + O-Succinyl-L-homoserine ⇌ H+ + Succinate + (2R)-2-azaniumyl-4-{[(2R)-2-azaniumyl-2-carboxylatoethyl]sulfanyl}butanoate  (cytosol)
   Genes: GL538187_1_14 or GL538208_1_68

12. O4-succinyl-L-homoserine:L-selenocysteine Se-(3-amino-3-carboxypropyl)transferase, EC 2.5.1.48
   Selenocysteine + O-Succinylhomoserine ⇌ H+ + Succinate + Selenocystathionine  (cytosol)
   Genes: GL538187_1_14 or GL538208_1_68

13. Selenocystathionine L-homocysteine-lyase (deaminating), EC 4.4.1.13
   H2O + Selenocystathionine → Pyruvate + NH3 + Selenohomocysteine  (cytosol)
   Genes: GL538187_1_14 or GL538208_1_68 or GL538208_1_683

14. O-phosphorylhomoserine:selenocysteine Se-(3-amino-3-carboxypropyl)transferase, EC 2.5.1.48
   Selenocysteine + O-Phosphorylhomoserine ⇌ Phosphate + H+ + Selenocystathionine  (cytosol)
   Genes: GL538187_1_14 or GL538208_1_68

15. L-cystathionine L-homocysteine-lyase (deaminating; pyruvate-forming), EC 4.4.1.13
   H2O + (2R)-2-azaniumyl-4-{[(2R)-2-azaniumyl-2-carboxylatoethyl]sulfanyl}butanoate → Pyruvate + NH3 + Homocysteine  (cytosol)
   Genes: GL538187_1_14 or GL538208_1_68 or GL538208_1_683

16. O-succinylhomoserine lyase (methanethiol), EC 2.5.1.48
   MTTL + O-Succinyl-L-homoserine → H+ + L-Methionine + Succinate  (cytosol)
   Genes: GL538187_1_14 or GL538208_1_68

17. S-Alkyl-L-cysteine alkylthiol-lyase (deaminating), EC 4.4.1.13
   H2O + H+ + S-Alkyl-L-cysteine → Pyruvate + NH3 + Alkyl thiol  (cytosol)
   Genes: GL538187_1_14 or GL538208_1_68 or GL538208_1_683

18. RS-CH2-CH(NH3+)COO- thiol-lyase (deaminating), EC 4.4.1.13
   H2O + H+ + S-Aryl-L-cysteine → Pyruvate + NH3 + RSH  (cytosol)
   Genes: GL538187_1_14 or GL538208_1_68 or GL538208_1_683

19. O-phosphorylhomoserine:selenocysteine Se-(3-amino-3-carboxypropyl)transferase, EC 2.5.1.48
   O-Phospho-L-homoserine + Selenocysteine → Phosphate + Selenocystathionine  (cytosol)
   Genes: GL538187_1_14 or GL538208_1_68

Genes: GL538177_1_91, GL538187_1_14, GL538194_1_3, GL538208_1_68, GL538208_1_683, GL538208_1_817